AGORA2 Enterococcus faecium E1050: ROS detoxification
Organism: Enterococcus faecium E1050
3 reactions and 3 genes.

reaction | equation | compartment | EC | gene rule | PMID
SPODM: Superoxide Dismutase | 2 H+ + 2 superoxide → Hydrogen peroxide + O2 | cytosol | 1.15.1.1 | OGQ_RS12115 | -
THIORDXi: hydrogen peroxide reductase (thioredoxin) | Hydrogen peroxide + Reduced thioredoxin → 2 H2O + Oxidized thioredoxin | cytosol | 1.11.1.7 | OGQ_RS06665 | -
r0010: Hydrogen-Peroxide:Hydrogen-Peroxide Oxidoreductase Ec:1.11.1.6 | 2 Hydrogen peroxide → 2 H2O + O2 | cytosol | 1.11.1.6 | OGQ_RS05800 | -